1196186.3 (emmamglass/PATHGENN): Valine, leucine and isoleucine biosynthesis
Organism: Listeria monocytogenes serotype 1/2a str. 08-7669
17 reactions and 11 genes.
The model file names no subsystems; reactions are grouped by the subsystem or pathway that their identifiers have in BiGG, VMH, KEGG or MetaCyc, so a group may be only a fragment of its pathway.
Gene identifiers with a prefix, such as lmo:lmo1990, appear to be sequence matches in KEGG and can belong to other species.

1. Isopropylmalate Isomerase (rxn33015_c), EC 4.2.1.33
   3-Isopropylmalate <=> 2-Isopropylmaleate + H2O  (cytosol)
   Genes: lmo:lmo1990 or lmn:LM5578_2191

2. Isopropylmalate Isomerase (rxn27543_c), EC 4.2.1.33
   2-Isopropylmalate <=> H2O + 2-Isopropylmaleate  (cytosol)
   Genes: lmo:lmo1990 or lmn:LM5578_2191

3. (R)-2-Methylmalate Hydro-Lyase (rxn32196_c), EC 4.2.1.35
   D-Citramalate <=> H2O + Citraconate  (cytosol)
   Genes: lmo:lmo1990 or lmn:LM5578_2191

4. 2-methylmaleate hydratase (rxn33387_c)
   Citraconate + H2O <=> D-erythro-3-Methylmalate  (cytosol)
   Genes: lmo:lmo1990 or lmn:LM5578_2191

5. (2R,3S)-3-methylmalate:NAD+ oxidoreductase (rxn32091_c), EC 1.1.1.85
   NAD + D-erythro-3-Methylmalate => 2-Oxobutyrate + NADH + CO2  (cytosol)
   Genes: lmo:lmo1988

6. Acetolactate Synthase (rxn27667_c), EC 2.2.1.6
   Pyruvate + H+ + 2-Oxobutyrate <=> CO2 + 2-Aceto-2-hydroxybutanoate  (cytosol)
   Genes: lmn:LM5578_2185 or lmo:lmo1985 or lmn:LM5578_2208

7. (S)-2-Aceto-2-hydroxybutanoate:NADP+ oxidoreductase (isomerizing) (rxn32798_c), EC 1.1.1.86, 5.4.99.3
   2-Aceto-2-hydroxybutanoate <=> (R)-3-Hydroxy-3-methyl-2-oxopentanoate  (cytosol)
   Genes: lmn:LM5578_2188

8. (R)-2,3-Dihydroxy-3-methylpentanoate:NADP+ oxidoreductase (rxn31982_c), EC 1.1.1.86
   2,3-Dihydroxy-3-methylvalerate + NADP <=> NADPH + H+ + (R)-3-Hydroxy-3-methyl-2-oxopentanoate  (cytosol)
   Genes: lmn:LM5578_2188

9. (2R,3S)-3-isopropylmalate:NAD+ oxidoreductase (rxn37956_c), EC 1.1.1.85
   NAD + 3-Isopropylmalate <=> 2-isopropyl-3-oxosuccinate + NADH + H+  (cytosol)
   Genes: lmo:lmo1988

10. (R)-2,3-Dihydroxy-3-methylbutanoate:NADP+ oxidoreductase (rxn31783_c), EC 1.1.1.86
   NADP + 2,3-Dihydroxy-isovalerate <=> NADPH + H+ + 2-Oxo-3-hydroxyisovalerate  (cytosol)
   Genes: lmn:LM5578_2188

11. (S)-2-Acetolactate methylmutase (rxn32500_c), EC 1.1.1.86, 5.4.99.3
   (2S)-2-hydroxy-2-methyl-3-oxobutanoate <=> 2-Oxo-3-hydroxyisovalerate  (cytosol)
   Genes: lmn:LM5578_2188

12. (S)-2-acetolactate pyruvate-lyase (carboxylating) (rxn30334_c), EC 2.2.1.6, 4.1.3.18
   2 Pyruvate + H+ => CO2 + (2S)-2-hydroxy-2-methyl-3-oxobutanoate  (cytosol)
   Genes: lmn:LM5578_2185 or lmo:lmo1985 or lmn:LM5578_2208

13. (R)-2,3-Dihydroxy-3-methylbutanoate:NADP+ oxidoreductase (isomerizing) (rxn35351_c), EC 1.1.1.86
   (2S)-2-hydroxy-2-methyl-3-oxobutanoate + NADPH + H+ <=> (2R)-2,3-dihydroxy-3-methylbutanoate + NADP  (cytosol)
   Genes: lmn:LM5578_2188

14. (R)-2,3-Dihydroxy-3-methylbutanoate hydro-lyase (rxn35527_c), EC 4.2.1.9
   (2R)-2,3-dihydroxy-3-methylbutanoate => H2O + 3-Methyl-2-oxobutanoate  (cytosol)
   Genes: lmn:LM5578_2184

15. 2-Isopropylmalate Synthase (rxn30151_c), EC 2.3.3.13, 4.1.3.12
   3-Methyl-2-oxobutanoate + H2O + Acetyl-CoA => CoA + 2-Isopropylmalate + H+  (cytosol)
   Genes: cdy:F3K33_10860 or lmo:lmo1987

16. Valine--Pyruvate Aminotransferase (rxn29946_c), EC 2.6.1.66
   Pyruvate + L-Valine <=> L-Alanine + 3-Methyl-2-oxobutanoate  (cytosol)
   Genes: lrn:CMV25_06685

17. Dihydroxy-Acid Dehydratase (rxn27818_c), EC 4.2.1.9
   2,3-Dihydroxy-3-methylvalerate => H2O + 3MOP  (cytosol)
   Genes: lmn:LM5578_2184